2576376.3 (emmamglass/PATHGENN): Streptomycin biosynthesis
Organism: Streptococcus sp. 1643
3 reactions and 6 genes.
The model file names no subsystems; reactions are grouped by the subsystem or pathway that their identifiers have in BiGG, VMH, KEGG or MetaCyc, so a group may be only a fragment of its pathway.
The model names genes by KEGG entries, such as fmo:C4N19_01680. These are probably homologs, not this organism's own genes.

1. Hexokinase, EC 2.7.1.1, 2.7.1.2
   D-Glucose + ATP <=> D-glucose-6-phosphate + ADP + H+  (cytosol)
   Genes: fmo:C4N19_01680 or cbe:Cbei_4565 or sor:SOR_0689 or myl:C3E77_01360

2. Dtdp-4-Dehydrorhamnose Reductase, EC 1.1.1.133
   dTDP-4-oxo-L-rhamnose + NADPH + H+ <=> dTDP-rhamnose + NADP  (cytosol)
   Genes: strn:SNAG_1589

3. Myo-Inositol-1(Or 4)-Monophosphatase, EC 3.1.3.25
   Inositol 3-phosphate + H2O => Phosphate + L-Inositol  (cytosol)
   Genes: stv:V470_03305

Genes: fmo:C4N19_01680, cbe:Cbei_4565, sor:SOR_0689, myl:C3E77_01360, strn:SNAG_1589, stv:V470_03305